Reactions with no subsystem in Ligilactobacillus salivarius (part 1 of 2)
Subsystem of Lactobacillus salivarius strain NCIMB8818 (Tjmoutinho/Lactobacillus), a genome-scale metabolic model of Ligilactobacillus salivarius. It holds 275 reactions and 208 genes.

1. N-Acyl-L-aspartate amidohydrolase, EC 3.5.1.15
   H2O + N-Acyl-L-aspartate ⇌ L-Aspartate + Carboxylic acid  (cytosol)
   Genes: 1624__SBML_DOT.SBML_DOT__peg_._620 or 1624__SBML_DOT.SBML_DOT__peg_._867

2. aminopeptidase, EC 3.4.13.18
   H2O + gly-asp-L ⇌ Glycine + L-Aspartate  (cytosol)
   Genes: 1624__SBML_DOT.SBML_DOT__peg_._320 or 1624__SBML_DOT.SBML_DOT__peg_._151

3. Gly-Phe aminopeptidase, EC 3.4.11.2
   H2O + Gly-Phe ⇌ Glycine + L-Phenylalanine  (cytosol)
   Genes: 1624__SBML_DOT.SBML_DOT__peg_._320 or 1624__SBML_DOT.SBML_DOT__peg_._151

4. aminopeptidase, EC 3.4.13.18
   H2O + L-alanylglycine ⇌ Glycine + L-Alanine  (cytosol)
   Genes: 1624__SBML_DOT.SBML_DOT__peg_._320 or 1624__SBML_DOT.SBML_DOT__peg_._151

5. Gly-Try aminopeptidase, EC 3.4.11.2
   H2O + Gly-Tyr ⇌ Glycine + L-Tyrosine  (cytosol)
   Genes: 1624__SBML_DOT.SBML_DOT__peg_._320 or 1624__SBML_DOT.SBML_DOT__peg_._151

6. aminopeptidase, EC 3.4.13.18
   H2O + Gly-Gln ⇌ Glycine + L-Glutamine  (cytosol)
   Genes: 1624__SBML_DOT.SBML_DOT__peg_._320 or 1624__SBML_DOT.SBML_DOT__peg_._151

7. Gly-Cys aminopeptidase, EC 3.4.11.2
   H2O + Gly-Cys ⇌ Glycine + L-Cysteine  (cytosol)
   Genes: 1624__SBML_DOT.SBML_DOT__peg_._320 or 1624__SBML_DOT.SBML_DOT__peg_._151

8. methionyl aminopeptidase
   H2O + gly-glu-L ⇌ L-Glutamate + Glycine  (cytosol)
   Genes: 1624__SBML_DOT.SBML_DOT__peg_._320 or 1624__SBML_DOT.SBML_DOT__peg_._151

9. 10-Formyltetrahydrofolate:L-glutamate ligase (ADP-forming), EC 6.3.2.12, 6.3.2.17
   ATP + L-Glutamate + 10-Formyltetrahydrofolate → ADP + Phosphate + H+ + 10-Formyl-THF-L-glutamate  (cytosol)
   Genes: 1624__SBML_DOT.SBML_DOT__peg_._138 and 1624__SBML_DOT.SBML_DOT__peg_._138

10. methionyl aminopeptidase
   H2O + ala-L-glu-L ⇌ L-Glutamate + L-Alanine  (cytosol)
   Genes: 1624__SBML_DOT.SBML_DOT__peg_._320 or 1624__SBML_DOT.SBML_DOT__peg_._151

11. 4-Hydroxy-L-glutamate:2-oxoglutarate aminotransferase, EC 2.6.1.23
   2-Oxoglutarate + 4-Hydroxy-L-glutamate ⇌ L-Glutamate + 4-Hydroxy-2-oxoglutarate  (cytosol)
   Genes: 1624__SBML_DOT.SBML_DOT__peg_._1154 or 1624__SBML_DOT.SBML_DOT__peg_._1733 or 1624__SBML_DOT.SBML_DOT__peg_._609

12. ATP:L-glutamate 1-phosphotransferase, EC 2.7.2.13
   ATP + L-Glutamate + H+ ⇌ ADP + L-Glutamyl 1-phosphate  (cytosol)
   Genes: 1624__SBML_DOT.SBML_DOT__peg_._234

13. GramPositiveBiomass auto biomass
   41.2914 ATP + 0.00793966 NAD + 0.00793966 NADP + 0.00793966 CoA + 0.00793966 FAD + 0.00793966 Pyridoxal phosphate + 0.00793966 S-Adenosyl-L-methionine + 0.261005 L-Glutamate + 0.00793966 Heme + 0.00793966 Mn2+ + 0.409331 Glycine + 0.00793966 Zn2+ + 0.267561 L-Alanine + 0.0424026 GTP + 0.323695 L-Lysine + 0.148326 L-Aspartate + 0.00793966 GSH + 0.00793966 Sulfate + 0.193398 L-Arginine + 0.0261242 CTP + 0.261005 L-Glutamine + 0.216753 L-Serine + 0.00793966 TPP + 0.00793966 Cu2+ + 0.113498 L-Methionine + 0.0282247 UTP + 0.00793966 Ca2+ + 0.0544956 L-Tryptophan + 0.176189 L-Phenylalanine + 41.257 H+ + 0.11104 L-Tyrosine + 0.056954 L-Cysteine + 0.00793966 Tetrahydrofolate + 0.00793966 Cl- + 0.34746 L-Leucine + 0.0180352 dATP + 0.00793966 Putrescine + 0.0819482 L-Histidine + 0.161028 L-Proline + 0.148326 L-Asparagine + 0.00793966 Co2+ + 0.307716 L-Valine + 0.186842 L-Threonine + 0.00793966 Calomide + 0.00793966 10-Formyltetrahydrofolate + 0.00793966 K+ + 0.00793966 Riboflavin + 0.00884291 dGTP + 0.00793966 Mg + 0.00793966 Spermidine + 0.270429 L-Isoleucine + 0.00793966 5-Methyltetrahydrofolate + 0.00884291 dCTP + 0.0180352 TTP + 0.00793966 Siroheme + 0.00180606 Bactoprenyl diphosphate + 0.00793966 Fe2+ + 0.00793966 fe3 + 0.00180606 tcam + 0.00793966 ACP + 0.00793966 2-Demethylmenaquinone 8 + 0.00793966 Menaquinone 8 + 0.00858713 phosphatidylethanolamine dioctadecanoyl + 0.00858713 Phosphatidylglycerol dioctadecanoyl + 0.00793966 Ubiquinone-8 + 0.00180606 Peptidoglycan polymer (n subunits) + 0.00180606 glycerol teichoic acid (n=45), linked, unsubstituted + 0.00180606 glycerol teichoic acid (n=45), linked, D-ala substituted + 0.00180606 glycerol teichoic acid (n=45), linked, glucose substituted + 0.00858713 Diisoheptadecanoylphosphatidylethanolamine + 0.00858713 Dianteisoheptadecanoylphosphatidylethanolamine + 0.00858713 Diisoheptadecanoylphosphatidylglycerol + 0.00858713 Dianteisoheptadecanoylphosphatidylglycerol + 0.00180606 Stearoyllipoteichoic acid (n=24), linked, unsubstituted + 0.00180606 Isoheptadecanoyllipoteichoic acid (n=24), linked, unsubstituted + 0.00180606 Anteisoheptadecanoyllipoteichoic acid (n=24), linked, unsubstituted + 0.00180606 Stearoyllipoteichoic acid (n=24), linked, glucose substituted + 0.00180606 Isoheptadecanoyllipoteichoic acid (n=24), linked, glucose substituted + 0.00180606 Anteisoheptadecanoyllipoteichoic acid (n=24), linked, glucose substituted + 0.00180606 Stearoyllipoteichoic acid (n=24), linked, N-acetyl-D-glucosamine + 0.00180606 Isoheptadecanoyllipoteichoic acid (n=24), linked, N-acetyl-D-glucosamine + 0.00180606 Anteisoheptadecanoyllipoteichoic acid (n=24), linked, N-acetyl-D-glucosamine + 0.00180606 Stearoyllipoteichoic acid (n=24), linked, D-alanine substituted + 0.00180606 Isoheptadecanoyllipoteichoic acid (n=24), linked, D-alanine substituted + 0.00180606 Anteisoheptadecanoyllipoteichoic acid (n=24), linked, D-alanine substituted + 0.00858713 Stearoylcardiolipin (B. subtilis) + 0.00858713 Isoheptadecanoylcardiolipin (B. subtilis) + 0.00858713 Anteisoheptadecanoylcardiolipin (B. subtilis) + Protein biosynthesis + DNA replication + RNA transcription → 45.354 H2O + 41.257 ADP + 41.2491 Phosphate + 0.184903 PPi + 0.00793966 Dimethylbenzimidazole + 0.00793966 Cobinamide + Biomass + 0.00793966 apo-ACP + 0.00722423 Peptidoglycan polymer (n-1 subunits)  (cytosol)

14. Peptidoglycan subunit synthesis
   Undecaprenyl-diphospho-N-acetylmuramoyl--N-acetylglucosamine-L-ala-D-glu-meso-2-6-diaminopimeloyl-D-ala-D-ala + Peptidoglycan polymer (n-1 subunits) ⇌ Bactoprenyl diphosphate + Peptidoglycan polymer (n subunits)  (cytosol)
   Genes: 1624__SBML_DOT.SBML_DOT__peg_._1515 or 1624__SBML_DOT.SBML_DOT__peg_._1977

15. Teichoic acid (unsubstituted) export, EC 3.6.3.40
   Prenol-45n teichoic acid + Peptidoglycan polymer (n-1 subunits) → H+ + Undecaprenylphosphate + glycerol teichoic acid (n=45), linked, unsubstituted  (cytosol)

16. Teichoic acid (glucose substituted) export, EC 3.6.3.40
   Prenol-45n teichoic acid-glucose substituted + Peptidoglycan polymer (n-1 subunits) → H+ + Undecaprenylphosphate + glycerol teichoic acid (n=45), linked, glucose substituted  (cytosol)

17. Teichoic acid (D-alanine substituted) export, EC 3.6.3.40
   Prenol-45n teichoic acid-alanine substituted + Peptidoglycan polymer (n-1 subunits) → H+ + Undecaprenylphosphate + glycerol teichoic acid (n=45), linked, D-ala substituted  (cytosol)

18. methionyl aminopeptidase
   H2O + ala-L-Thr-L ⇌ L-Alanine + L-Threonine  (cytosol)
   Genes: 1624__SBML_DOT.SBML_DOT__peg_._320 or 1624__SBML_DOT.SBML_DOT__peg_._151

19. aminopeptidase, EC 3.4.13.18
   H2O + Ala-Gln ⇌ L-Alanine + L-Glutamine  (cytosol)
   Genes: 1624__SBML_DOT.SBML_DOT__peg_._320 or 1624__SBML_DOT.SBML_DOT__peg_._151

20. aminopeptidase, EC 3.4.13.18
   H2O + ala-L-asp-L ⇌ L-Alanine + L-Aspartate  (cytosol)
   Genes: 1624__SBML_DOT.SBML_DOT__peg_._320 or 1624__SBML_DOT.SBML_DOT__peg_._151

21. aminopeptidase, EC 3.4.13.18
   H2O + Ala-His ⇌ L-Alanine + L-Histidine  (cytosol)
   Genes: 1624__SBML_DOT.SBML_DOT__peg_._320 or 1624__SBML_DOT.SBML_DOT__peg_._151

22. methionyl aminopeptidase
   H2O + H+ + met-L-ala-L ⇌ L-Alanine + L-Methionine  (cytosol)
   Genes: 1624__SBML_DOT.SBML_DOT__peg_._320 or 1624__SBML_DOT.SBML_DOT__peg_._151

23. aminopeptidase, EC 3.4.13.18
   H2O + Gly-Met ⇌ Glycine + L-Methionine  (cytosol)
   Genes: 1624__SBML_DOT.SBML_DOT__peg_._320 or 1624__SBML_DOT.SBML_DOT__peg_._151

24. Gly-Leu aminopeptidase, EC 3.4.11.2
   H2O + Gly-Leu ⇌ Glycine + L-Leucine  (cytosol)
   Genes: 1624__SBML_DOT.SBML_DOT__peg_._320 or 1624__SBML_DOT.SBML_DOT__peg_._151

25. Glycodeoxycholate amidohydrolase, EC 3.5.1.24
   H2O + Glycodeoxycholate ⇌ Glycine + Deoxycholate  (cytosol)
   Genes: 1624__SBML_DOT.SBML_DOT__peg_._1944 or 1624__SBML_DOT.SBML_DOT__peg_._362

26. methionyl aminopeptidase
   H2O + gly-asn-L ⇌ Glycine + L-Asparagine  (cytosol)
   Genes: 1624__SBML_DOT.SBML_DOT__peg_._320 or 1624__SBML_DOT.SBML_DOT__peg_._151

27. Taurodeoxycholate amidohydrolase, EC 3.5.1.24
   H2O + Taurodeoxycholate ⇌ Taurine + Deoxycholate  (cytosol)
   Genes: 1624__SBML_DOT.SBML_DOT__peg_._1944 or 1624__SBML_DOT.SBML_DOT__peg_._362

28. thiazole phosphate synthesis
   ATP + L-Tyrosine + L-Cysteine + 1-deoxy-D-xylulose5-phosphate → H2O + CO2 + PPi + AMP + L-Alanine + 2 H+ + 4-Methyl-5--2-phosphoethyl-thiazole + 4-Hydroxy-benzylalcohol  (cytosol)
   Genes: 1624__SBML_DOT.SBML_DOT__peg_._1047 or 1624__SBML_DOT.SBML_DOT__peg_._1905

29. O-Acylcarnitine acylhydrolase, EC 3.1.1.28
   H2O + O-Acylcarnitine ⇌ Carboxylic acid + H+ + Carnitine  (cytosol)
   Genes: 1624__SBML_DOT.SBML_DOT__peg_._211

30. Acyl-CoA hydrolase, EC 3.1.2.18, 3.1.2.19, 3.1.2.20
   H2O + Acyl-CoA ⇌ CoA + Carboxylic acid + 2 H+  (cytosol)
   Genes: 1624__SBML_DOT.SBML_DOT__peg_._1317

31. rxn07056, EC 3.5.1.1, 3.5.1.12, 3.5.1.19
   H2O + Amide ⇌ NH3 + Carboxylic acid  (cytosol)
   Genes: 1624__SBML_DOT.SBML_DOT__peg_._1562 or 1624__SBML_DOT.SBML_DOT__peg_._894

32. [Acyl-carrier-protein] acetyltransferase
   CoA + Myristoyl-ACP ⇌ Myristoyl-CoA + ACP  (cytosol)
   Genes: 1624__SBML_DOT.SBML_DOT__peg_._1497

33. stearyl-ACP:[acyl-carrier-protein] transferase, EC 2.3.1.3
   CoA + H+ + Octodecanoyl-ACP ⇌ strcoa + ACP  (cytosol)
   Genes: 1624__SBML_DOT.SBML_DOT__peg_._1497

34. 13-methyl-tetra-decanoyl-ACP:[acyl-carrier-protein] transferase, EC 2.3.1.0
   CoA + 2 H+ + 13-methyl-tetra-decanoyl-ACP ⇌ fa3coa + ACP  (cytosol)
   Genes: 1624__SBML_DOT.SBML_DOT__peg_._1497

35. 2-methylbutanoyl-CoA:[acyl-carrier-protein] transferase, EC 2.3.1.0
   2-Methylbutyryl-CoA + ACP ⇌ CoA + H+ + 2-methylbutyryl-ACP  (cytosol)
   Genes: 1624__SBML_DOT.SBML_DOT__peg_._1497

36. 4-methyl-3-oxo-hexanoyl-ACP:malonyl-[acyl-carrier-protein] C-acyltransferase (decarboxylating), EC 2.3.1.0
   Malonyl-acyl-carrierprotein- + 2-methylbutyryl-ACP → CO2 + ACP + 4-methyl-3-oxo-hexanoyl-ACP  (cytosol)
   Genes: (1624__SBML_DOT.SBML_DOT__peg_._1495 or 1624__SBML_DOT.SBML_DOT__peg_._308) and 1624__SBML_DOT.SBML_DOT__peg_._1499

37. 2-methylpropionyl-CoA:[acyl-carrier-protein] transferase, EC 2.3.1.0
   Isobutyryl-CoA + ACP ⇌ CoA + H+ + isobutyryl-ACP  (cytosol)
   Genes: 1624__SBML_DOT.SBML_DOT__peg_._1497

38. 2-methylpropionyl-ACP:malonyl-[acyl-carrier-protein] C-acyltransferase (decarboxylating), EC 2.3.1.0
   Malonyl-acyl-carrierprotein- + isobutyryl-ACP → CO2 + ACP + 4-methyl-3-oxo-pentanoyl-ACP  (cytosol)
   Genes: (1624__SBML_DOT.SBML_DOT__peg_._1495 or 1624__SBML_DOT.SBML_DOT__peg_._308) and 1624__SBML_DOT.SBML_DOT__peg_._1499

39. 14-methyl-hexa-decanoyl-ACP:[acyl-carrier-protein] transferase, EC 2.3.1.0
   CoA + 2 H+ + 14-methyl-hexa-decanoyl-ACP ⇌ fa12coa + ACP  (cytosol)
   Genes: 1624__SBML_DOT.SBML_DOT__peg_._1497

40. anteisoheptadecanoyl-1-acylglycerol-3-phosphate O-acyltransferase, EC 2.3.1.51
   fa12coa + 1-anteisoheptadecanoyl-sn-glycerol 3-phosphate → CoA + H+ + 1,2-dianteisoheptadecanoyl-sn-glycerol 3-phosphate  (cytosol)

41. anteisoheptadecanoyl-Diacylglycerol kinase, EC 2.7.1.107
   ATP + 1,2-Dianteisoheptadecanoyl-sn-glycerol ⇌ ADP + 1,2-dianteisoheptadecanoyl-sn-glycerol 3-phosphate  (cytosol)
   Genes: 1624__SBML_DOT.SBML_DOT__peg_._1941

42. anteisoheptadecanoyl-phosphatidate cytidylyltransferase, EC 2.7.7.41
   CTP + 1,2-dianteisoheptadecanoyl-sn-glycerol 3-phosphate ⇌ PPi + H+ + CDP-1,2-dianteisoheptadecanoylglycerol  (cytosol)
   Genes: 1624__SBML_DOT.SBML_DOT__peg_._1608

43. anteisoheptadecanoyl-CDPdiacylglycerol:sn-glycerol-3-phosphate 3-phosphatidyltransferase, EC 2.7.8.5
   Glycerol-3-phosphate + CDP-1,2-dianteisoheptadecanoylglycerol ⇌ CMP + Dianteisoheptadecanoylphosphatidylglycerophosphate  (cytosol)
   Genes: 1624__SBML_DOT.SBML_DOT__peg_._199

44. anteisoheptadecanoyl-Phosphatidylglycerophosphate phosphohydrolase, EC 3.1.3.27
   H2O + Dianteisoheptadecanoylphosphatidylglycerophosphate → Phosphate + H+ + Dianteisoheptadecanoylphosphatidylglycerol  (cytosol)

45. anteisoheptadecanoyl-cardiolipin synthase
   2 Dianteisoheptadecanoylphosphatidylglycerol → Glycerol + Anteisoheptadecanoylcardiolipin (B. subtilis)  (cytosol)

46. Glycerophosphodiester phosphodiesterase (Glycerophosphoglycerol), EC 3.1.4.46
   H2O + Glycerophosphoglycerol ⇌ H+ + Glycerol-3-phosphate + Glycerol  (cytosol)
   Genes: 1624__SBML_DOT.SBML_DOT__peg_._1331 or 1624__SBML_DOT.SBML_DOT__peg_._1426

47. isopentadecanoyl-CDPdiacylglycerol:sn-glycerol-3-phosphate 3-phosphatidyltransferase, EC 2.7.8.5
   Glycerol-3-phosphate + CDP-1,2-diisopentadecanoylglycerol ⇌ CMP + Diisopentadecanoylphosphatidylglycerophosphate  (cytosol)
   Genes: 1624__SBML_DOT.SBML_DOT__peg_._199

48. anteisopentadecanoyl-CDPdiacylglycerol:sn-glycerol-3-phosphate 3-phosphatidyltransferase, EC 2.7.8.5
   Glycerol-3-phosphate + CDP-1,2-dianteisopentadecanoylglycerol ⇌ CMP + Dianteisopentadecanoylphosphatidylglycerophosphate  (cytosol)
   Genes: 1624__SBML_DOT.SBML_DOT__peg_._199

49. Phosphatidylglycerol synthase (n-C16:0), EC 2.7.8.5
   Glycerol-3-phosphate + CDP-1,2-dihexadecanoylglycerol ⇌ CMP + Phosphatidylglycerophosphate dihexadecanoyl  (cytosol)
   Genes: 1624__SBML_DOT.SBML_DOT__peg_._199

50. Phosphatidylglycerol synthase (n-C18:1), EC 2.7.8.5
   Glycerol-3-phosphate + CDP-1,2-dioctadec-11-enoylglycerol ⇌ CMP + Phosphatidylglycerophosphate dioctadec-11-enoyl  (cytosol)
   Genes: 1624__SBML_DOT.SBML_DOT__peg_._199

51. isohexadecanoyl-CDPdiacylglycerol:sn-glycerol-3-phosphate 3-phosphatidyltransferase, EC 2.7.8.5
   Glycerol-3-phosphate + CDP-1,2-diisohexadecanoylglycerol ⇌ CMP + Diisohexadecanoylphosphatidylglycerophosphate  (cytosol)
   Genes: 1624__SBML_DOT.SBML_DOT__peg_._199

52. glycerol-3-phosphate dehydrogenase (menaquinone-8), EC 1.1.99.5
   Glycerol-3-phosphate + Menaquinone 8 → Glycerone-phosphate + Menaquinol 8  (cytosol)
   Genes: 1624__SBML_DOT.SBML_DOT__peg_._765

53. Glycerone phosphate phosphohydrolase (alkaline optimum), EC 3.1.3.1, 3.1.3.2
   H2O + Glycerone-phosphate → Phosphate + Glycerone  (cytosol)
   Genes: 1624__SBML_DOT.SBML_DOT__peg_._374

54. Phosphatidylglycerol synthase (n-C18:0), EC 2.7.8.5
   Glycerol-3-phosphate + CDP-1,2-dioctadecanoylglycerol ⇌ CMP + Phosphatidylglycerophosphate dioctadecanoyl  (cytosol)
   Genes: 1624__SBML_DOT.SBML_DOT__peg_._199

55. Phosphatidylglycerol synthase (n-C14:1), EC 2.7.8.5
   Glycerol-3-phosphate + CDP-1,2-ditetradec-7-enoylglycerol ⇌ CMP + Phosphatidylglycerophosphate ditetradec-7-enoyl  (cytosol)
   Genes: 1624__SBML_DOT.SBML_DOT__peg_._199

56. Phosphatidylglycerol synthase (n-C14:0), EC 2.7.8.5
   Glycerol-3-phosphate + CDP-1,2-ditetradecanoylglycerol ⇌ CMP + Phosphatidylglycerophosphate ditetradecanoyl  (cytosol)
   Genes: 1624__SBML_DOT.SBML_DOT__peg_._199

57. isoheptadecanoyl-CDPdiacylglycerol:sn-glycerol-3-phosphate 3-phosphatidyltransferase, EC 2.7.8.5
   Glycerol-3-phosphate + CDP-1,2-diisoheptadecanoylglycerol ⇌ CMP + Diisoheptadecanoylphosphatidylglycerophosphate  (cytosol)
   Genes: 1624__SBML_DOT.SBML_DOT__peg_._199

58. isoheptadecanoyl-Phosphatidylglycerophosphate phosphohydrolase, EC 3.1.3.27
   H2O + Diisoheptadecanoylphosphatidylglycerophosphate → Phosphate + H+ + Diisoheptadecanoylphosphatidylglycerol  (cytosol)

59. isoheptadecanoyl-cardiolipin synthase
   2 Diisoheptadecanoylphosphatidylglycerol → Glycerol + Isoheptadecanoylcardiolipin (B. subtilis)  (cytosol)

60. isotetradecanoyl-CDPdiacylglycerol:sn-glycerol-3-phosphate 3-phosphatidyltransferase, EC 2.7.8.5
   Glycerol-3-phosphate + CDP-1,2-diisotetradecanoylglycerol ⇌ CMP + Diisotetradecanoylphosphatidylglycerophosphate  (cytosol)
   Genes: 1624__SBML_DOT.SBML_DOT__peg_._199

61. Phosphatidylglycerol synthase (n-C12:0), EC 2.7.8.5
   Glycerol-3-phosphate + CDP-1,2-didodecanoylglycerol ⇌ CMP + Phosphatidylglycerophosphate didodecanoyl  (cytosol)
   Genes: 1624__SBML_DOT.SBML_DOT__peg_._199

62. Phosphatidylglycerol synthase (n-C16:1), EC 2.7.8.5
   Glycerol-3-phosphate + CDP-1,2-dihexadec-9-enoylglycerol ⇌ CMP + Phosphatidylglycerophosphate dihexadec-9-enoyl  (cytosol)
   Genes: 1624__SBML_DOT.SBML_DOT__peg_._199

63. isoheptadecanoyl-glycerol-3-phosphate O-acyltransferase, EC 2.3.1.15
   Glycerol-3-phosphate + fa11coa → CoA + 1-isoheptadecanoyl-sn-glycerol 3-phosphate  (cytosol)

64. isoheptadecanoyl-1-acylglycerol-3-phosphate O-acyltransferase, EC 2.3.1.51
   fa11coa + 1-isoheptadecanoyl-sn-glycerol 3-phosphate → CoA + H+ + 1,2-diisoheptadecanoyl-sn-glycerol 3-phosphate  (cytosol)

65. isoheptadecanoyl-Diacylglycerol kinase, EC 2.7.1.107
   ATP + 1,2-Diisoheptadecanoyl-sn-glycerol ⇌ ADP + 1,2-diisoheptadecanoyl-sn-glycerol 3-phosphate  (cytosol)
   Genes: 1624__SBML_DOT.SBML_DOT__peg_._1941

66. isoheptadecanoyl-phosphatidate cytidylyltransferase, EC 2.7.7.41
   CTP + 1,2-diisoheptadecanoyl-sn-glycerol 3-phosphate ⇌ PPi + H+ + CDP-1,2-diisoheptadecanoylglycerol  (cytosol)
   Genes: 1624__SBML_DOT.SBML_DOT__peg_._1608

67. isoheptadecanoyl-CDPdiacylglycerol-serine O-phosphatidyltransferase, EC 2.7.8.8
   L-Serine + CDP-1,2-diisoheptadecanoylglycerol → CMP + 2 H+ + Diisoheptadecanoylphosphatidylserine  (cytosol)

68. isoheptadecanoyl-phosphatidylserine decarboxylase, EC 4.1.1.65
   2 H+ + Diisoheptadecanoylphosphatidylserine → CO2 + Diisoheptadecanoylphosphatidylethanolamine  (cytosol)

69. anteisoheptadecanoyl-glycerol-3-phosphate O-acyltransferase, EC 2.3.1.15
   Glycerol-3-phosphate + fa12coa → CoA + 1-anteisoheptadecanoyl-sn-glycerol 3-phosphate  (cytosol)

70. Lysophospholipase L2 (2-acylglycerophosphotidate, n-C18:0), EC 3.1.1.5
   2 H+ + Glycerol-3-phosphate + ocdca → H2O + 2-octadecanoyl-sn-glycerol 3-phosphate  (cytosol)

71. Phospholipase A1 (phosphatidate, n-C18:0) (periplasm), EC 3.1.1.32
   H+ + ocdca + 2-octadecanoyl-sn-glycerol 3-phosphate → H2O + 1,2-dioctadecanoyl-sn-glycerol 3-phosphate  (cytosol)

72. CDP-diacylglycerol synthetase (n-C18:0), EC 2.7.7.41
   CTP + 1,2-dioctadecanoyl-sn-glycerol 3-phosphate ⇌ PPi + H+ + CDP-1,2-dioctadecanoylglycerol  (cytosol)
   Genes: 1624__SBML_DOT.SBML_DOT__peg_._1608

73. diacylglycerol kinase (n-C18:0), EC 2.7.1.107
   ATP + 1,2-Diacyl-sn-glycerol dioctadecanoyl ⇌ ADP + 1,2-dioctadecanoyl-sn-glycerol 3-phosphate  (cytosol)
   Genes: 1624__SBML_DOT.SBML_DOT__peg_._1941

74. anteisoheptadecanoyl-CDPdiacylglycerol-serine O-phosphatidyltransferase, EC 2.7.8.8
   L-Serine + CDP-1,2-dianteisoheptadecanoylglycerol → CMP + 2 H+ + Dianteisoheptadecanoylphosphatidylserine  (cytosol)

75. anteisoheptadecanoyl-phosphatidylserine decarboxylase, EC 4.1.1.65
   2 H+ + Dianteisoheptadecanoylphosphatidylserine → CO2 + Dianteisoheptadecanoylphosphatidylethanolamine  (cytosol)

76. 12-methyl-tetra-decanoyl-ACP:[acyl-carrier-protein] transferase, EC 2.3.1.0
   CoA + 2 H+ + 12-methyl-tetra-decanoyl-ACP ⇌ fa4coa + ACP  (cytosol)
   Genes: 1624__SBML_DOT.SBML_DOT__peg_._1497

77. 12-methyl-tridecanoyl-ACP:[acyl-carrier-protein] transferase, EC 2.3.1.0
   CoA + 2 H+ + 12-methyl-tridecanoyl-ACP ⇌ fa1coa + ACP  (cytosol)
   Genes: 1624__SBML_DOT.SBML_DOT__peg_._1497

78. 15-methyl-hexa-decanoyl-ACP:[acyl-carrier-protein] transferase, EC 2.3.1.0
   CoA + 2 H+ + 15-methyl-hexa-decanoyl-ACP ⇌ fa11coa + ACP  (cytosol)
   Genes: 1624__SBML_DOT.SBML_DOT__peg_._1497

79. 14-methyl-pentadecanoyl-ACP:[acyl-carrier-protein] transferase, EC 2.3.1.0
   CoA + 2 H+ + 14-methyl-pentadecanoyl-ACP ⇌ fa6coa + ACP  (cytosol)
   Genes: 1624__SBML_DOT.SBML_DOT__peg_._1497

80. 3-methylbutanoyl-CoA:[acyl-carrier-protein] transferase, EC 2.3.1.0
   Isovaleryl-CoA + ACP ⇌ CoA + H+ + isovaleryl-ACP  (cytosol)
   Genes: 1624__SBML_DOT.SBML_DOT__peg_._1497

81. 3-methylbutanoyl-ACP:malonyl-[acyl-carrier-protein] C-acyltransferase (decarboxylating), EC 2.3.1.0
   Malonyl-acyl-carrierprotein- + isovaleryl-ACP → CO2 + ACP + 5-methyl-3-oxo-hexanoyl-ACP  (cytosol)
   Genes: (1624__SBML_DOT.SBML_DOT__peg_._1495 or 1624__SBML_DOT.SBML_DOT__peg_._308) and 1624__SBML_DOT.SBML_DOT__peg_._1499

82. 5-methyl-3-oxo-hexanoyl-ACP:NADP+ oxidoreductase, EC 1.1.1.0
   NADPH + H+ + 5-methyl-3-oxo-hexanoyl-ACP → NADP + 5-methyl-3-hydroxy-hexanoyl-ACP  (cytosol)

83. 5-methyl-3-hydroxy-hexanoyl-ACP hydro-lyase, EC 4.2.1.0
   5-methyl-3-hydroxy-hexanoyl-ACP → H2O + 5-methyl-trans-hex-2-enoyl-ACP  (cytosol)

84. 5-methyl-trans-hex-2-enoyl-ACP:NAD+ oxidoreductase (A-specific), EC 1.3.1.0
   NADH + H+ + 5-methyl-trans-hex-2-enoyl-ACP → NAD + 5-methyl-hexanoyl-ACP  (cytosol)
   Genes: 1624__SBML_DOT.SBML_DOT__peg_._1505

85. 5-methyl-hexanoyl-ACP:malonyl-[acyl-carrier-protein] C-acyltransferase (decarboxylating), EC 2.3.1.0
   Malonyl-acyl-carrierprotein- + 5-methyl-hexanoyl-ACP → CO2 + ACP + 7-methyl-3-oxo-octanoyl-ACP  (cytosol)
   Genes: (1624__SBML_DOT.SBML_DOT__peg_._1495 or 1624__SBML_DOT.SBML_DOT__peg_._308) and 1624__SBML_DOT.SBML_DOT__peg_._1499

86. 7-methyl-3-oxo-octanoyl-ACP:NADP+ oxidoreductase, EC 1.1.1.0
   NADPH + H+ + 7-methyl-3-oxo-octanoyl-ACP → NADP + 7-methyl-3-hydroxy-octanoyl-ACP  (cytosol)

87. 7-methyl-3-hydroxy-octanoyl-ACP hydro-lyase, EC 4.2.1.0
   7-methyl-3-hydroxy-octanoyl-ACP → H2O + 7-methyl-trans-oct-2-enoyl-ACP  (cytosol)

88. 7-methyl-trans-oct-2-enoyl-ACP:NAD+ oxidoreductase (A-specific), EC 1.3.1.0
   NADH + H+ + 7-methyl-trans-oct-2-enoyl-ACP → NAD + 7-methyl-octanoyl-ACP  (cytosol)
   Genes: 1624__SBML_DOT.SBML_DOT__peg_._1505

89. 7-methyl-octanoyl-ACP:malonyl-[acyl-carrier-protein] C-acyltransferase (decarboxylating), EC 2.3.1.0
   Malonyl-acyl-carrierprotein- + 7-methyl-octanoyl-ACP → CO2 + ACP + 9-methyl-3-oxo-decanoyl-ACP  (cytosol)
   Genes: (1624__SBML_DOT.SBML_DOT__peg_._1495 or 1624__SBML_DOT.SBML_DOT__peg_._308) and 1624__SBML_DOT.SBML_DOT__peg_._1499

90. 9-methyl-3-oxo-decanoyl-ACP:NADP+ oxidoreductase, EC 1.1.1.0
   NADPH + H+ + 9-methyl-3-oxo-decanoyl-ACP → NADP + 9-methyl-3-hydroxy-decanoyl-ACP  (cytosol)

91. 9-methyl-3-hydroxy-decanoyl-ACP hydro-lyase, EC 4.2.1.0
   9-methyl-3-hydroxy-decanoyl-ACP → H2O + 9-methyl-trans-dec-2-enoyl-ACP  (cytosol)

92. 9-methyl-trans-dec-2-enoyl-ACP:NAD+ oxidoreductase (A-specific), EC 1.3.1.0
   NADH + H+ + 9-methyl-trans-dec-2-enoyl-ACP → NAD + 9-methyl-decanoyl-ACP  (cytosol)
   Genes: 1624__SBML_DOT.SBML_DOT__peg_._1505

93. 9-methyl-decanoyl-ACP:malonyl-[acyl-carrier-protein] C-acyltransferase (decarboxylating), EC 2.3.1.0
   Malonyl-acyl-carrierprotein- + 9-methyl-decanoyl-ACP → CO2 + ACP + 11-methyl-3-oxo-dodecanoyl-ACP  (cytosol)
   Genes: (1624__SBML_DOT.SBML_DOT__peg_._1495 or 1624__SBML_DOT.SBML_DOT__peg_._308) and 1624__SBML_DOT.SBML_DOT__peg_._1499

94. 11-methyl-3-oxo-dodecanoyl-ACP:NADP+ oxidoreductase, EC 1.1.1.0
   NADPH + H+ + 11-methyl-3-oxo-dodecanoyl-ACP → NADP + 11-methyl-3-hydroxy-dodecanoyl-ACP  (cytosol)

95. 11-methyl-3-hydroxy-dodecanoyl-ACP hydro-lyase, EC 4.2.1.0
   11-methyl-3-hydroxy-dodecanoyl-ACP → H2O + 11-methyl-trans-dodec-2-enoyl-ACP  (cytosol)

96. 11-methyl-trans-dodec-2-enoyl-ACP:NAD+ oxidoreductase (A-specific), EC 1.3.1.0
   NADH + H+ + 11-methyl-trans-dodec-2-enoyl-ACP → NAD + 11-methyl-dodecanoyl-ACP  (cytosol)
   Genes: 1624__SBML_DOT.SBML_DOT__peg_._1505

97. 11-methyl-dodecanoyl-ACP:malonyl-[acyl-carrier-protein] C-acyltransferase (decarboxylating), EC 2.3.1.0
   Malonyl-acyl-carrierprotein- + 11-methyl-dodecanoyl-ACP → CO2 + ACP + 13-methyl-3-oxo-tetra-decanoyl-ACP  (cytosol)
   Genes: (1624__SBML_DOT.SBML_DOT__peg_._1495 or 1624__SBML_DOT.SBML_DOT__peg_._308) and 1624__SBML_DOT.SBML_DOT__peg_._1499

98. 13-methyl-3-oxo-tetra-decanoyl-ACP:NADP+ oxidoreductase, EC 1.1.1.0
   NADPH + H+ + 13-methyl-3-oxo-tetra-decanoyl-ACP → NADP + 13-methyl-3-hydroxy-tetra-decanoyl-ACP  (cytosol)

99. 13-methyl-3-hydroxy-tetra-decanoyl-ACP hydro-lyase, EC 4.2.1.0
   13-methyl-3-hydroxy-tetra-decanoyl-ACP → H2O + 13-methyl-trans-tetra-dec-2-enoyl-ACP  (cytosol)

100. 13-methyl-trans-tetra-dec-2-enoyl-ACP:NAD+ oxidoreductase (A-specific), EC 1.3.1.0
   NADH + H+ + 13-methyl-trans-tetra-dec-2-enoyl-ACP → NAD + 13-methyl-tetra-decanoyl-ACP  (cytosol)
   Genes: 1624__SBML_DOT.SBML_DOT__peg_._1505

101. 13-methyl-tetra-decanoyl-ACP:malonyl-[acyl-carrier-protein] C-acyltransferase (decarboxylating), EC 2.3.1.0
   Malonyl-acyl-carrierprotein- + 13-methyl-tetra-decanoyl-ACP → CO2 + ACP + 15-methyl-3-oxo-hexa-decanoyl-ACP  (cytosol)
   Genes: (1624__SBML_DOT.SBML_DOT__peg_._1495 or 1624__SBML_DOT.SBML_DOT__peg_._308) and 1624__SBML_DOT.SBML_DOT__peg_._1499

102. 15-methyl-3-oxo-hexa-decanoyl-ACP:NADP+ oxidoreductase, EC 1.1.1.0
   NADPH + H+ + 15-methyl-3-oxo-hexa-decanoyl-ACP → NADP + 15-methyl-3-hydroxy-hexa-decanoyl-ACP  (cytosol)

103. 15-methyl-3-hydroxy-hexa-decanoyl-ACP hydro-lyase, EC 4.2.1.0
   15-methyl-3-hydroxy-hexa-decanoyl-ACP → H2O + 15-methyl-trans-hexa-dec-2-enoyl-ACP  (cytosol)

104. 15-methyl-trans-hexa-dec-2-enoyl-ACP:NAD+ oxidoreductase (A-specific), EC 1.3.1.0
   NADH + H+ + 15-methyl-trans-hexa-dec-2-enoyl-ACP → NAD + 15-methyl-hexa-decanoyl-ACP  (cytosol)
   Genes: 1624__SBML_DOT.SBML_DOT__peg_._1505

105. 4-methyl-3-oxo-hexanoyl-ACP:NADP+ oxidoreductase, EC 1.1.1.0
   NADPH + H+ + 4-methyl-3-oxo-hexanoyl-ACP → NADP + 4-methyl-3-hydroxy-hexanoyl-ACP  (cytosol)

106. 4-methyl-3-hydroxy-hexanoyl-ACP hydro-lyase, EC 4.2.1.0
   4-methyl-3-hydroxy-hexanoyl-ACP → H2O + 4-methyl-trans-hex-2-enoyl-ACP  (cytosol)

107. 4-methyl-trans-hex-2-enoyl-ACP:NAD+ oxidoreductase (A-specific), EC 1.3.1.0
   NADH + H+ + 4-methyl-trans-hex-2-enoyl-ACP → NAD + 4-methyl-hexanoyl-ACP  (cytosol)
   Genes: 1624__SBML_DOT.SBML_DOT__peg_._1505

108. 4-methyl-hexanoyl-ACP:malonyl-[acyl-carrier-protein] C-acyltransferase (decarboxylating), EC 2.3.1.0
   Malonyl-acyl-carrierprotein- + 4-methyl-hexanoyl-ACP → CO2 + ACP + 6-methyl-3-oxo-octanoyl-ACP  (cytosol)
   Genes: (1624__SBML_DOT.SBML_DOT__peg_._1495 or 1624__SBML_DOT.SBML_DOT__peg_._308) and 1624__SBML_DOT.SBML_DOT__peg_._1499

109. 6-methyl-3-oxo-octanoyl-ACP:NADP+ oxidoreductase, EC 1.1.1.0
   NADPH + H+ + 6-methyl-3-oxo-octanoyl-ACP → NADP + 6-methyl-3-hydroxy-octanoyl-ACP  (cytosol)

110. 6-methyl-3-hydroxy-octanoyl-ACP hydro-lyase, EC 4.2.1.0
   6-methyl-3-hydroxy-octanoyl-ACP → H2O + 6-methyl-trans-oct-2-enoyl-ACP  (cytosol)

111. 6-methyl-trans-oct-2-enoyl-ACP:NAD+ oxidoreductase (A-specific), EC 1.3.1.0
   NADH + H+ + 6-methyl-trans-oct-2-enoyl-ACP → NAD + 6-methyl-octanoyl-ACP  (cytosol)
   Genes: 1624__SBML_DOT.SBML_DOT__peg_._1505

112. 6-methyl-octanoyl-ACP:malonyl-[acyl-carrier-protein] C-acyltransferase (decarboxylating), EC 2.3.1.0
   Malonyl-acyl-carrierprotein- + 6-methyl-octanoyl-ACP → CO2 + ACP + 8-methyl-3-oxo-decanoyl-ACP  (cytosol)
   Genes: (1624__SBML_DOT.SBML_DOT__peg_._1495 or 1624__SBML_DOT.SBML_DOT__peg_._308) and 1624__SBML_DOT.SBML_DOT__peg_._1499

113. 8-methyl-3-oxo-decanoyl-ACP:NADP+ oxidoreductase, EC 1.1.1.0
   NADPH + H+ + 8-methyl-3-oxo-decanoyl-ACP → NADP + 8-methyl-3-hydroxy-decanoyl-ACP  (cytosol)

114. 8-methyl-3-hydroxy-decanoyl-ACP hydro-lyase, EC 4.2.1.0
   8-methyl-3-hydroxy-decanoyl-ACP → H2O + 8-methyl-trans-dec-2-enoyl-ACP  (cytosol)

115. 8-methyl-trans-dec-2-enoyl-ACP:NAD+ oxidoreductase (A-specific), EC 1.3.1.0
   NADH + H+ + 8-methyl-trans-dec-2-enoyl-ACP → NAD + 8-methyl-decanoyl-ACP  (cytosol)
   Genes: 1624__SBML_DOT.SBML_DOT__peg_._1505

116. 8-methyl-decanoyl-ACP:malonyl-[acyl-carrier-protein] C-acyltransferase (decarboxylating), EC 2.3.1.0
   Malonyl-acyl-carrierprotein- + 8-methyl-decanoyl-ACP → CO2 + ACP + 10-methyl-3-oxo-dodecanoyl-ACP  (cytosol)
   Genes: (1624__SBML_DOT.SBML_DOT__peg_._1495 or 1624__SBML_DOT.SBML_DOT__peg_._308) and 1624__SBML_DOT.SBML_DOT__peg_._1499

117. 10-methyl-3-oxo-dodecanoyl-ACP:NADP+ oxidoreductase, EC 1.1.1.0
   NADPH + H+ + 10-methyl-3-oxo-dodecanoyl-ACP → NADP + 10-methyl-3-hydroxy-dodecanoyl-ACP  (cytosol)

118. 10-methyl-3-hydroxy-dodecanoyl-ACP hydro-lyase, EC 4.2.1.0
   10-methyl-3-hydroxy-dodecanoyl-ACP → H2O + 10-methyl-trans-dodec-2-enoyl-ACP  (cytosol)

119. 10-methyl-trans-dodec-2-enoyl-ACP:NAD+ oxidoreductase (A-specific), EC 1.3.1.0
   NADH + H+ + 10-methyl-trans-dodec-2-enoyl-ACP → NAD + 10-methyl-dodecanoyl-ACP  (cytosol)
   Genes: 1624__SBML_DOT.SBML_DOT__peg_._1505

120. 10-methyl-dodecanoyl-ACP:malonyl-[acyl-carrier-protein] C-acyltransferase (decarboxylating), EC 2.3.1.0
   Malonyl-acyl-carrierprotein- + 10-methyl-dodecanoyl-ACP → CO2 + ACP + 12-methyl-3-oxo-tetra-decanoyl-ACP  (cytosol)
   Genes: (1624__SBML_DOT.SBML_DOT__peg_._1495 or 1624__SBML_DOT.SBML_DOT__peg_._308) and 1624__SBML_DOT.SBML_DOT__peg_._1499

121. 12-methyl-3-oxo-tetra-decanoyl-ACP:NADP+ oxidoreductase, EC 1.1.1.0
   NADPH + H+ + 12-methyl-3-oxo-tetra-decanoyl-ACP → NADP + 12-methyl-3-hydroxy-tetra-decanoyl-ACP  (cytosol)

122. 12-methyl-3-hydroxy-tetra-decanoyl-ACP hydro-lyase, EC 4.2.1.0
   12-methyl-3-hydroxy-tetra-decanoyl-ACP → H2O + 12-methyl-trans-tetra-dec-2-enoyl-ACP  (cytosol)

123. 12-methyl-trans-tetra-dec-2-enoyl-ACP:NAD+ oxidoreductase (A-specific), EC 1.3.1.0
   NADH + H+ + 12-methyl-trans-tetra-dec-2-enoyl-ACP → NAD + 12-methyl-tetra-decanoyl-ACP  (cytosol)
   Genes: 1624__SBML_DOT.SBML_DOT__peg_._1505

124. 12-methyl-tetra-decanoyl-ACP:malonyl-[acyl-carrier-protein] C-acyltransferase (decarboxylating), EC 2.3.1.0
   Malonyl-acyl-carrierprotein- + 12-methyl-tetra-decanoyl-ACP → CO2 + ACP + 14-methyl-3-oxo-hexa-decanoyl-ACP  (cytosol)
   Genes: (1624__SBML_DOT.SBML_DOT__peg_._1495 or 1624__SBML_DOT.SBML_DOT__peg_._308) and 1624__SBML_DOT.SBML_DOT__peg_._1499

125. 14-methyl-3-oxo-hexa-decanoyl-ACP:NADP+ oxidoreductase, EC 1.1.1.0
   NADPH + H+ + 14-methyl-3-oxo-hexa-decanoyl-ACP → NADP + 14-methyl-3-hydroxy-hexa-decanoyl-ACP  (cytosol)

126. 14-methyl-3-hydroxy-hexa-decanoyl-ACP hydro-lyase, EC 4.2.1.0
   14-methyl-3-hydroxy-hexa-decanoyl-ACP → H2O + 14-methyl-trans-hexa-dec-2-enoyl-ACP  (cytosol)

127. 14-methyl-trans-hexa-dec-2-enoyl-ACP:NAD+ oxidoreductase (A-specific), EC 1.3.1.0
   NADH + H+ + 14-methyl-trans-hexa-dec-2-enoyl-ACP → NAD + 14-methyl-hexa-decanoyl-ACP  (cytosol)
   Genes: 1624__SBML_DOT.SBML_DOT__peg_._1505

128. DNA replication
   → DNA replication  (cytosol)
   Genes: (1624__SBML_DOT.SBML_DOT__peg_._1096 or 1624__SBML_DOT.SBML_DOT__peg_._1930) and 1624__SBML_DOT.SBML_DOT__peg_._10 and 1624__SBML_DOT.SBML_DOT__peg_._11 and 1624__SBML_DOT.SBML_DOT__peg_._14 and 1624__SBML_DOT.SBML_DOT__peg_._15 and 1624__SBML_DOT.SBML_DOT__peg_._1537 and 1624__SBML_DOT.SBML_DOT__peg_._1657 and 1624__SBML_DOT.SBML_DOT__peg_._1671 and 1624__SBML_DOT.SBML_DOT__peg_._17 and 1624__SBML_DOT.SBML_DOT__peg_._1726 and 1624__SBML_DOT.SBML_DOT__peg_._1765 and 1624__SBML_DOT.SBML_DOT__peg_._1910 and 1624__SBML_DOT.SBML_DOT__peg_._1916 and 1624__SBML_DOT.SBML_DOT__peg_._1917 and 1624__SBML_DOT.SBML_DOT__peg_._1983 and 1624__SBML_DOT.SBML_DOT__peg_._1984 and 1624__SBML_DOT.SBML_DOT__peg_._274 and 1624__SBML_DOT.SBML_DOT__peg_._279 and 1624__SBML_DOT.SBML_DOT__peg_._418

129. O-Succinylbenzoyl-CoA 1,4-dihydroxy-2-naphthoate-lyase, EC 4.1.3.36
   Succinylbenzoyl-CoA → CoA + 1-4-Dihydroxy-2-naphthoate  (cytosol)
   Genes: 1624__SBML_DOT.SBML_DOT__peg_._830

130. ATP:D-ribose-5-phosphate 1-phosphotransferase, EC 2.7.1.18
   ATP + H+ + ribose-5-phosphate ⇌ ADP + Ribose 1,5-bisphosphate  (cytosol)
   Genes: 1624__SBML_DOT.SBML_DOT__peg_._1633

131. rxn03463, EC 2.4.99.8
   CMP-N-acetylneuraminate + GT1a ⇌ CMP + H+ + GQ1  (cytosol)
   Genes: 1624__SBML_DOT.SBML_DOT__peg_._1580

132. Lactose galactohydrolase, EC 3.2.1.108, 3.2.1.23
   H2O + LACT ⇌ D-Glucose + Galactose  (cytosol)
   Genes: 1624__SBML_DOT.SBML_DOT__peg_._1240 or 1624__SBML_DOT.SBML_DOT__peg_._1240

133. D-glucose aldose-ketose-isomerase, EC 5.3.1.5
   D-Glucose ⇌ D-Fructose  (cytosol)
   Genes: 1624__SBML_DOT.SBML_DOT__peg_._1507

134. ATP:D-fructose 6-phosphotransferase, EC 2.7.1.1, 2.7.1.4
   ATP + D-Fructose ⇌ ADP + H+ + D-fructose-6-phosphate  (cytosol)
   Genes: 1624__SBML_DOT.SBML_DOT__peg_._571

135. ITP:D-fructose-6-phosphate 1-phosphotransferase, EC 2.7.1.11
   ITP + D-fructose-6-phosphate ⇌ H+ + IDP + D-fructose-1,6-bisphosphate  (cytosol)
   Genes: 1624__SBML_DOT.SBML_DOT__peg_._1384 or 1624__SBML_DOT.SBML_DOT__peg_._1558

136. UTP:D-fructose-6-phosphate 1-phosphotransferase, EC 2.7.1.11
   UTP + D-fructose-6-phosphate ⇌ UDP + H+ + D-fructose-1,6-bisphosphate  (cytosol)
   Genes: 1624__SBML_DOT.SBML_DOT__peg_._1384 or 1624__SBML_DOT.SBML_DOT__peg_._1558

137. ADP:D-fructose-6-phosphate 1-phosphotransferase, EC 2.7.1.146
   ADP + D-fructose-6-phosphate ⇌ AMP + 2 H+ + D-fructose-1,6-bisphosphate  (cytosol)
   Genes: 1624__SBML_DOT.SBML_DOT__peg_._1293

138. CTP:D-fructose-6-phosphate 1-phosphotransferase, EC 2.7.1.11
   CTP + D-fructose-6-phosphate ⇌ H+ + CDP + D-fructose-1,6-bisphosphate  (cytosol)
   Genes: 1624__SBML_DOT.SBML_DOT__peg_._1384 or 1624__SBML_DOT.SBML_DOT__peg_._1558